Transport reactions in Homo sapiens (part 6 of 21)
Subsystem of blankName (saracardoso/Metabolic_Models), a genome-scale metabolic model of Homo sapiens. It holds 4034 reactions and 586 genes.

811. MAR05707
   cysteine [extracellular] + glycine [cytosol] + Na+ [extracellular] => cysteine [cytosol] + glycine [extracellular] + Na+ [cytosol]
   Genes: SLC7A6
   Evidence: PMID 14770309, 14770310

812. MAR05515
   cysteine [cytosol] + methionine [extracellular] => cysteine [extracellular] + methionine [cytosol]
   Genes: SLC7A5
   Evidence: PMID 14770309, 14770310 Closed in the default model.

813. MAR05709
   cysteine [extracellular] + glutamine [cytosol] + Na+ [extracellular] => cysteine [cytosol] + glutamine [extracellular] + Na+ [cytosol]
   Genes: SLC7A6 or SLC1A5 or SLC1A4
   Evidence: PMID 14770309, 14770310 Closed in the default model.

814. MAR05525
   cysteine [cytosol] + tryptophan [extracellular] => cysteine [extracellular] + tryptophan [cytosol]
   Genes: SLC7A5
   Evidence: PMID 14770309, 14770310 Closed in the default model.

815. MAR05710
   cysteine [extracellular] + Na+ [extracellular] + serine [cytosol] => cysteine [cytosol] + Na+ [cytosol] + serine [extracellular]
   Genes: SLC7A6 or SLC1A5 or SLC1A4
   Evidence: PMID 14770309, 14770310 Closed in the default model.

816. MAR05534
   cysteine [cytosol] + phenylalanine [extracellular] => cysteine [extracellular] + phenylalanine [cytosol]
   Genes: SLC7A5 or ABCA1
   Evidence: PMID 14770309, 14770310 Closed in the default model.

817. MAR05711
   cysteine [extracellular] + methionine [cytosol] + Na+ [extracellular] => cysteine [cytosol] + methionine [extracellular] + Na+ [cytosol]
   Genes: SLC7A6
   Evidence: PMID 14770309, 14770310

818. MAR05542
   cysteine [cytosol] + tyrosine [extracellular] => cysteine [extracellular] + tyrosine [cytosol]
   Genes: SLC7A5
   Evidence: PMID 14770309, 14770310 Closed in the default model.

819. MAR05712
   cysteine [extracellular] + Na+ [extracellular] + tryptophan [cytosol] => cysteine [cytosol] + Na+ [cytosol] + tryptophan [extracellular]
   Genes: SLC7A6
   Evidence: PMID 14770309, 14770310

820. MAR05551
   cysteine [cytosol] + proline [extracellular] => cysteine [extracellular] + proline [cytosol]
   Genes: SLC7A5
   Evidence: PMID 14770309, 14770310 Closed in the default model.

821. MAR05713
   cysteine [extracellular] + Na+ [extracellular] + phenylalanine [cytosol] => cysteine [cytosol] + Na+ [cytosol] + phenylalanine [extracellular]
   Genes: SLC7A6
   Evidence: PMID 14770309, 14770310

822. MAR05553
   cysteine [cytosol] + valine [extracellular] => cysteine [extracellular] + valine [cytosol]
   Genes: SLC7A5
   Evidence: PMID 14770309, 14770310 Closed in the default model.

823. MAR05714
   cysteine [extracellular] + Na+ [extracellular] + tyrosine [cytosol] => cysteine [cytosol] + Na+ [cytosol] + tyrosine [extracellular]
   Genes: SLC7A6
   Evidence: PMID 14770309, 14770310

824. MAR05554
   cysteine [cytosol] + threonine [extracellular] => cysteine [extracellular] + threonine [cytosol]
   Genes: SLC7A5
   Evidence: PMID 14770309, 14770310 Closed in the default model.

825. MAR05715
   cysteine [extracellular] + leucine [cytosol] + Na+ [extracellular] => cysteine [cytosol] + leucine [extracellular] + Na+ [cytosol]
   Genes: SLC7A6
   Evidence: PMID 14770309, 14770310

826. MAR05555
   cysteine [cytosol] + homoserine [extracellular] => cysteine [extracellular] + homoserine [cytosol]
   Genes: SLC7A5
   Evidence: PMID 14770309, 14770310 Closed in the default model.

827. MAR05716
   cysteine [extracellular] + Na+ [extracellular] + proline [cytosol] => cysteine [cytosol] + Na+ [cytosol] + proline [extracellular]
   Genes: SLC7A6
   Evidence: PMID 14770309, 14770310

828. MAR05556
   cysteine [cytosol] + isoleucine [extracellular] => cysteine [extracellular] + isoleucine [cytosol]
   Genes: SLC7A5
   Evidence: PMID 14770309, 14770310 Closed in the default model.

829. MAR05717
   asparagine [cytosol] + cysteine [extracellular] + Na+ [extracellular] => asparagine [extracellular] + cysteine [cytosol] + Na+ [cytosol]
   Genes: SLC7A6 or SLC1A5 or SLC1A4
   Evidence: PMID 14770309, 14770310 Closed in the default model.

830. MAR05884
   asparagine [extracellular] + Na+ [extracellular] + ornithine [cytosol] => asparagine [cytosol] + Na+ [cytosol] + ornithine [extracellular]
   Genes: SLC7A6
   Evidence: PMID 14770309, 14770310

831. MAR05687
   asparagine [cytosol] + Na+ [extracellular] + phenylalanine [extracellular] => asparagine [extracellular] + Na+ [cytosol] + phenylalanine [cytosol]
   Genes: SLC7A6
   Evidence: PMID 14770309, 14770310

832. MAR05885
   asparagine [extracellular] + histidine [cytosol] + Na+ [extracellular] => asparagine [cytosol] + histidine [extracellular] + Na+ [cytosol]
   Genes: SLC7A6
   Evidence: PMID 14770309, 14770310

833. MAR05702
   asparagine [cytosol] + Na+ [extracellular] + tyrosine [extracellular] => asparagine [extracellular] + Na+ [cytosol] + tyrosine [cytosol]
   Genes: SLC7A6
   Evidence: PMID 14770309, 14770310

834. MAR05886
   asparagine [extracellular] + citrulline [cytosol] + Na+ [extracellular] => asparagine [cytosol] + citrulline [extracellular] + Na+ [cytosol]
   Genes: SLC7A6
   Evidence: PMID 14770309, 14770310

835. MAR05732
   asparagine [cytosol] + leucine [extracellular] + Na+ [extracellular] => asparagine [extracellular] + leucine [cytosol] + Na+ [cytosol]
   Genes: SLC7A6
   Evidence: PMID 14770309, 14770310

836. MAR06382
   asparagine [extracellular] + H+ [cytosol] + Na+ [extracellular] => asparagine [cytosol] + H+ [extracellular] + Na+ [cytosol]
   Genes: SLC38A5 or SLC38A1 or SLC38A2 or SLC38A4 or SLC6A14
   Evidence: PMID 12845534 Closed in the default model.

837. MAR05747
   asparagine [cytosol] + Na+ [extracellular] + proline [extracellular] => asparagine [extracellular] + Na+ [cytosol] + proline [cytosol]
   Genes: SLC7A6
   Evidence: PMID 14770309, 14770310

838. Transport of L-Asparagine by Atb0 Transporter
   asparagine [extracellular] + chloride [extracellular] + 2 Na+ [extracellular] => asparagine [cytosol] + chloride [cytosol] + 2 Na+ [cytosol]
   Genes: SLC6A14
   Evidence: PMID 18195088 Closed in the default model.

839. MAR05778
   asparagine [cytosol] + Na+ [extracellular] + valine [extracellular] => asparagine [extracellular] + Na+ [cytosol] + valine [cytosol]
   Genes: SLC7A6
   Evidence: PMID 14770309, 14770310

840. Asparagine Transport by B0At3
   asparagine [extracellular] + chloride [extracellular] + Na+ [extracellular] => asparagine [cytosol] + chloride [cytosol] + Na+ [cytosol]
   Genes: CLTRN and SLC6A18 Closed in the default model.

841. MAR05793
   asparagine [cytosol] + Na+ [extracellular] + threonine [extracellular] => asparagine [extracellular] + Na+ [cytosol] + threonine [cytosol]
   Genes: SLC7A6 or SLC1A5
   Evidence: PMID 14770309, 14770310 Closed in the default model.

842. MAR05530
   threonine [cytosol] + tryptophan [extracellular] => threonine [extracellular] + tryptophan [cytosol]
   Genes: SLC7A5 or ABCA1
   Evidence: PMID 14770309, 14770310 Closed in the default model.

843. MAR05091
   threonine [extracellular] => threonine [cytosol]
   Genes: (SLC7A8 and SLC3A2) or SLC7A2 or SLC7A5 or SLC36A1 or SLC7A10 or SLC7A1 or SLC43A1 or SLC7A7 or SLC7A3 or SLC43A2
   Evidence: PMID 12930836, 16288981, 911815, 10049700, 10574970, 11389679, 11557028, 11564694, 12824232, 14574404 Closed in the default model.

844. MAR05547
   threonine [cytosol] + tyrosine [extracellular] => threonine [extracellular] + tyrosine [cytosol]
   Genes: SLC7A5 or SLC4A5
   Evidence: PMID 14770309, 14770310 Closed in the default model.

845. MAR05326
   Na+ [extracellular] + threonine [extracellular] => Na+ [cytosol] + threonine [cytosol]
   Genes: SLC6A15 or SLC38A1 or SLC38A2 or SLC38A4 or SLC6A14
   Evidence: PMID 12845534, 10823827, 11452978, 15632147 Closed in the default model.

846. MAR05572
   threonine [cytosol] + valine [extracellular] => threonine [extracellular] + valine [cytosol]
   Genes: SLC7A5
   Evidence: PMID 14770309, 14770310 Closed in the default model.

847. MAR05470
   glycine [cytosol] + threonine [extracellular] => glycine [extracellular] + threonine [cytosol]
   Genes: SLC7A5 or SLC7A10 or SLC3A2
   Evidence: PMID 14770309, 14770310 Closed in the default model.

848. MAR05589
   glycine [extracellular] + Na+ [extracellular] + serine [cytosol] => glycine [cytosol] + Na+ [cytosol] + serine [extracellular]
   Genes: SLC7A6 or SLC7A5
   Evidence: PMID 14770309, 14770310 Closed in the default model.

849. MAR05462
   glycine [cytosol] + tryptophan [extracellular] => glycine [extracellular] + tryptophan [cytosol]
   Genes: SLC7A5
   Evidence: PMID 14770309, 14770310 Closed in the default model.

850. MAR05590
   glycine [extracellular] + methionine [cytosol] + Na+ [extracellular] => glycine [cytosol] + methionine [extracellular] + Na+ [cytosol]
   Genes: SLC7A6 or SLC7A5
   Evidence: PMID 14770309, 14770310 Closed in the default model.

851. MAR05463
   glycine [cytosol] + phenylalanine [extracellular] => glycine [extracellular] + phenylalanine [cytosol]
   Genes: SLC7A5
   Evidence: PMID 14770309, 14770310 Closed in the default model.

852. MAR05591
   glycine [extracellular] + Na+ [extracellular] + tryptophan [cytosol] => glycine [cytosol] + Na+ [cytosol] + tryptophan [extracellular]
   Genes: SLC7A6 or SLC7A5
   Evidence: PMID 14770309, 14770310 Closed in the default model.

853. MAR05464
   glycine [cytosol] + tyrosine [extracellular] => glycine [extracellular] + tyrosine [cytosol]
   Genes: SLC7A5
   Evidence: PMID 14770309, 14770310 Closed in the default model.

854. MAR05592
   glycine [extracellular] + Na+ [extracellular] + phenylalanine [cytosol] => glycine [cytosol] + Na+ [cytosol] + phenylalanine [extracellular]
   Genes: SLC7A6 or SLC7A5
   Evidence: PMID 14770309, 14770310 Closed in the default model.

855. MAR05467
   glycine [cytosol] + proline [extracellular] => glycine [extracellular] + proline [cytosol]
   Genes: SLC7A5
   Evidence: PMID 14770309, 14770310 Closed in the default model.

856. MAR05593
   glycine [extracellular] + Na+ [extracellular] + tyrosine [cytosol] => glycine [cytosol] + Na+ [cytosol] + tyrosine [extracellular]
   Genes: SLC7A6 or SLC7A5
   Evidence: PMID 14770309, 14770310 Closed in the default model.

857. MAR05469
   glycine [cytosol] + valine [extracellular] => glycine [extracellular] + valine [cytosol]
   Genes: SLC7A5
   Evidence: PMID 14770309, 14770310 Closed in the default model.

858. MAR05594
   cysteine [cytosol] + glycine [extracellular] + Na+ [extracellular] => cysteine [extracellular] + glycine [cytosol] + Na+ [cytosol]
   Genes: SLC7A6 or SLC7A5
   Evidence: PMID 14770309, 14770310 Closed in the default model.

859. MAR05718
   cysteine [extracellular] + Na+ [extracellular] + valine [cytosol] => cysteine [cytosol] + Na+ [cytosol] + valine [extracellular]
   Genes: SLC7A6
   Evidence: PMID 14770309, 14770310

860. MAR05639
   cysteine [cytosol] + Na+ [extracellular] + serine [extracellular] => cysteine [extracellular] + Na+ [cytosol] + serine [cytosol]
   Genes: SLC7A6 or SLC1A5 or SLC1A4
   Evidence: PMID 14770309, 14770310 Closed in the default model.

861. MAR05719
   cysteine [extracellular] + Na+ [extracellular] + threonine [cytosol] => cysteine [cytosol] + Na+ [cytosol] + threonine [extracellular]
   Genes: SLC7A6 or SLC1A5 or SLC1A4 or SLC7A11
   Evidence: PMID 14770309, 14770310 Closed in the default model.

862. MAR05654
   cysteine [cytosol] + methionine [extracellular] + Na+ [extracellular] => cysteine [extracellular] + methionine [cytosol] + Na+ [cytosol]
   Genes: SLC7A6 or SLC7A5
   Evidence: PMID 14770309, 14770310 Closed in the default model.

863. MAR05720
   cysteine [extracellular] + homoserine [cytosol] + Na+ [extracellular] => cysteine [cytosol] + homoserine [extracellular] + Na+ [cytosol]
   Genes: SLC7A6
   Evidence: PMID 14770309, 14770310

864. MAR05669
   cysteine [cytosol] + Na+ [extracellular] + tryptophan [extracellular] => cysteine [extracellular] + Na+ [cytosol] + tryptophan [cytosol]
   Genes: SLC7A6 or SLC7A5
   Evidence: PMID 14770309, 14770310 Closed in the default model.

865. MAR05721
   cysteine [extracellular] + isoleucine [cytosol] + Na+ [extracellular] => cysteine [cytosol] + isoleucine [extracellular] + Na+ [cytosol]
   Genes: SLC7A6
   Evidence: PMID 14770309, 14770310

866. MAR05684
   cysteine [cytosol] + Na+ [extracellular] + phenylalanine [extracellular] => cysteine [extracellular] + Na+ [cytosol] + phenylalanine [cytosol]
   Genes: SLC7A6
   Evidence: PMID 14770309, 14770310

867. MAR05867
   cysteine [extracellular] + lysine [cytosol] + Na+ [extracellular] => cysteine [cytosol] + lysine [extracellular] + Na+ [cytosol]
   Genes: SLC7A6
   Evidence: PMID 14770309, 14770310

868. MAR05699
   cysteine [cytosol] + Na+ [extracellular] + tyrosine [extracellular] => cysteine [extracellular] + Na+ [cytosol] + tyrosine [cytosol]
   Genes: SLC7A6
   Evidence: PMID 14770309, 14770310

869. MAR05869
   cysteine [extracellular] + Na+ [extracellular] + ornithine [cytosol] => cysteine [cytosol] + Na+ [cytosol] + ornithine [extracellular]
   Genes: SLC7A6
   Evidence: PMID 14770309, 14770310

870. MAR05730
   cysteine [cytosol] + leucine [extracellular] + Na+ [extracellular] => cysteine [extracellular] + leucine [cytosol] + Na+ [cytosol]
   Genes: SLC7A6
   Evidence: PMID 14770309, 14770310

871. MAR05870
   cysteine [extracellular] + histidine [cytosol] + Na+ [extracellular] => cysteine [cytosol] + histidine [extracellular] + Na+ [cytosol]
   Genes: SLC7A6
   Evidence: PMID 14770309, 14770310

872. MAR05745
   cysteine [cytosol] + Na+ [extracellular] + proline [extracellular] => cysteine [extracellular] + Na+ [cytosol] + proline [cytosol]
   Genes: SLC7A6
   Evidence: PMID 14770309, 14770310

873. MAR05871
   citrulline [cytosol] + cysteine [extracellular] + Na+ [extracellular] => citrulline [extracellular] + cysteine [cytosol] + Na+ [cytosol]
   Genes: SLC7A6
   Evidence: PMID 14770309, 14770310

874. MAR04995
   citrulline [extracellular] + H+ [extracellular] + ornithine [cytosol] => citrulline [cytosol] + H+ [cytosol] + ornithine [extracellular]
   Evidence: PMID 14770309, 14770310 Closed in the default model.

875. MAR04849
   citrulline [cytosol] => citrulline [extracellular]
   Genes: SLC7A2
   Evidence: PMID 14770310, 11004451, 15465786, 16082501, 17466261, 7718542, 10049700, 10072483, 10391915, 10574970, 11311135, 11389679, 11557028, 11564694, 11742812, 11827462, 12117417, 12824232, 14574404, 7690540, 9751058, 9759917, 12883891, 16288981, 1904693, 4424190, 6432599, 9868191 Closed in the default model.

876. MAR05971
   citrulline [extracellular] + glycine [cytosol] => citrulline [cytosol] + glycine [extracellular]
   Genes: SLC7A9 and SLC7A6 and SLC3A1
   Evidence: PMID 14770309, 14770310 Closed in the default model.

877. MAR05581
   citrulline [cytosol] + lysine [extracellular] => citrulline [extracellular] + lysine [cytosol]
   Genes: SLC7A6 or SLC7A5
   Evidence: PMID 14770309, 14770310 Closed in the default model.

878. MAR05972
   alanine [cytosol] + citrulline [extracellular] => alanine [extracellular] + citrulline [cytosol]
   Genes: SLC7A9 and SLC7A6 and SLC3A1
   Evidence: PMID 14770309, 14770310 Closed in the default model.

879. MAR05586
   citrulline [cytosol] + histidine [extracellular] => citrulline [extracellular] + histidine [cytosol]
   Genes: SLC7A6 or SLC7A5
   Evidence: PMID 14770309, 14770310 Closed in the default model.

880. MAR05973
   citrulline [extracellular] + glutamine [cytosol] => citrulline [cytosol] + glutamine [extracellular]
   Genes: SLC7A9 and SLC7A6 and SLC3A1
   Evidence: PMID 14770309, 14770310 Closed in the default model.

881. MAR05831
   citrulline [cytosol] + glycine [extracellular] + Na+ [extracellular] => citrulline [extracellular] + glycine [cytosol] + Na+ [cytosol]
   Genes: SLC7A6
   Evidence: PMID 14770309, 14770310

882. MAR05974
   citrulline [extracellular] + serine [cytosol] => citrulline [cytosol] + serine [extracellular]
   Genes: SLC7A9 and SLC7A6 and SLC3A1
   Evidence: PMID 14770309, 14770310 Closed in the default model.

883. MAR05841
   citrulline [cytosol] + glutamine [extracellular] + Na+ [extracellular] => citrulline [extracellular] + glutamine [cytosol] + Na+ [cytosol]
   Genes: SLC7A6
   Evidence: PMID 14770309, 14770310

884. MAR05975
   citrulline [extracellular] + methionine [cytosol] => citrulline [cytosol] + methionine [extracellular]
   Genes: SLC7A9 and SLC7A6 and SLC3A1
   Evidence: PMID 14770309, 14770310 Closed in the default model.

885. MAR05846
   citrulline [cytosol] + Na+ [extracellular] + serine [extracellular] => citrulline [extracellular] + Na+ [cytosol] + serine [cytosol]
   Genes: SLC7A6
   Evidence: PMID 14770309, 14770310

886. MAR05976
   citrulline [extracellular] + tryptophan [cytosol] => citrulline [cytosol] + tryptophan [extracellular]
   Genes: SLC7A9 and SLC7A6 and SLC3A1
   Evidence: PMID 14770309, 14770310 Closed in the default model.

887. MAR05851
   citrulline [cytosol] + methionine [extracellular] + Na+ [extracellular] => citrulline [extracellular] + methionine [cytosol] + Na+ [cytosol]
   Genes: SLC7A6
   Evidence: PMID 14770309, 14770310

888. MAR05977
   citrulline [extracellular] + phenylalanine [cytosol] => citrulline [cytosol] + phenylalanine [extracellular]
   Genes: SLC7A9 and SLC7A6 and SLC3A1
   Evidence: PMID 14770309, 14770310 Closed in the default model.

889. MAR05856
   citrulline [cytosol] + Na+ [extracellular] + tryptophan [extracellular] => citrulline [extracellular] + Na+ [cytosol] + tryptophan [cytosol]
   Genes: SLC7A6
   Evidence: PMID 14770309, 14770310

890. MAR05978
   citrulline [extracellular] + tyrosine [cytosol] => citrulline [cytosol] + tyrosine [extracellular]
   Genes: SLC7A9 and SLC7A6 and SLC3A1
   Evidence: PMID 14770309, 14770310 Closed in the default model.

891. MAR05861
   citrulline [cytosol] + Na+ [extracellular] + phenylalanine [extracellular] => citrulline [extracellular] + Na+ [cytosol] + phenylalanine [cytosol]
   Genes: SLC7A6
   Evidence: PMID 14770309, 14770310

892. MAR05979
   citrulline [extracellular] + cysteine [cytosol] => citrulline [cytosol] + cysteine [extracellular]
   Genes: SLC7A9 and SLC7A6 and SLC3A1
   Evidence: PMID 14770309, 14770310 Closed in the default model.

893. MAR05866
   citrulline [cytosol] + Na+ [extracellular] + tyrosine [extracellular] => citrulline [extracellular] + Na+ [cytosol] + tyrosine [cytosol]
   Genes: SLC7A6
   Evidence: PMID 14770309, 14770310

894. MAR05980
   citrulline [extracellular] + leucine [cytosol] => citrulline [cytosol] + leucine [extracellular]
   Genes: SLC7A9 and SLC7A6 and SLC3A1
   Evidence: PMID 14770309, 14770310 Closed in the default model.

895. MAR05876
   citrulline [cytosol] + leucine [extracellular] + Na+ [extracellular] => citrulline [extracellular] + leucine [cytosol] + Na+ [cytosol]
   Genes: SLC7A6
   Evidence: PMID 14770309, 14770310

896. MAR05981
   citrulline [extracellular] + proline [cytosol] => citrulline [cytosol] + proline [extracellular]
   Genes: SLC7A9 and SLC7A6 and SLC3A1
   Evidence: PMID 14770309, 14770310 Closed in the default model.

897. MAR05881
   citrulline [cytosol] + Na+ [extracellular] + proline [extracellular] => citrulline [extracellular] + Na+ [cytosol] + proline [cytosol]
   Genes: SLC7A6
   Evidence: PMID 14770309, 14770310

898. MAR05982
   asparagine [cytosol] + citrulline [extracellular] => asparagine [extracellular] + citrulline [cytosol]
   Genes: SLC7A9 and SLC7A6 and SLC3A1
   Evidence: PMID 14770309, 14770310 Closed in the default model.

899. MAR05891
   citrulline [cytosol] + Na+ [extracellular] + valine [extracellular] => citrulline [extracellular] + Na+ [cytosol] + valine [cytosol]
   Genes: SLC7A6
   Evidence: PMID 14770309, 14770310

900. MAR05983
   citrulline [extracellular] + valine [cytosol] => citrulline [cytosol] + valine [extracellular]
   Genes: SLC7A9 and SLC7A6 and SLC3A1
   Evidence: PMID 14770309, 14770310 Closed in the default model.

901. MAR05896
   citrulline [cytosol] + Na+ [extracellular] + threonine [extracellular] => citrulline [extracellular] + Na+ [cytosol] + threonine [cytosol]
   Genes: SLC7A6
   Evidence: PMID 14770309, 14770310

902. MAR05984
   citrulline [extracellular] + threonine [cytosol] => citrulline [cytosol] + threonine [extracellular]
   Genes: SLC7A9 and SLC7A6 and SLC3A1
   Evidence: PMID 14770309, 14770310 Closed in the default model.

903. MAR05901
   citrulline [cytosol] + homoserine [extracellular] + Na+ [extracellular] => citrulline [extracellular] + homoserine [cytosol] + Na+ [cytosol]
   Genes: SLC7A6
   Evidence: PMID 14770309, 14770310

904. MAR05985
   citrulline [extracellular] + homoserine [cytosol] => citrulline [cytosol] + homoserine [extracellular]
   Genes: SLC7A9 and SLC7A6 and SLC3A1
   Evidence: PMID 14770309, 14770310 Closed in the default model.

905. MAR05906
   citrulline [cytosol] + isoleucine [extracellular] + Na+ [extracellular] => citrulline [extracellular] + isoleucine [cytosol] + Na+ [cytosol]
   Genes: SLC7A6
   Evidence: PMID 14770309, 14770310

906. MAR05986
   citrulline [extracellular] + isoleucine [cytosol] => citrulline [cytosol] + isoleucine [extracellular]
   Genes: SLC7A9 and SLC7A6 and SLC3A1
   Evidence: PMID 14770309, 14770310

907. MAR06305
   citrulline [cytosol] + H+ [cytosol] + lysine [mitochondria] => citrulline [mitochondria] + H+ [mitochondria] + lysine [cytosol]
   Genes: SLC25A2
   Evidence: PMID 14598172 Closed in the default model.

908. MAR06306
   citrulline [mitochondria] + lysine [cytosol] + H+ [inner mitochondria] => citrulline [cytosol] + H+ [mitochondria] + lysine [mitochondria]
   Genes: SLC25A2
   Evidence: PMID 14598172 Closed in the default model.

909. MAR06315
   citrulline [cytosol] + histidine [mitochondria] + H+ [inner mitochondria] => citrulline [mitochondria] + H+ [mitochondria] + histidine [cytosol]
   Genes: SLC25A2
   Evidence: PMID 14598172 Closed in the default model.

910. MAR06316
   citrulline [mitochondria] + histidine [cytosol] + H+ [inner mitochondria] => citrulline [cytosol] + H+ [mitochondria] + histidine [mitochondria]
   Genes: SLC25A2
   Evidence: PMID 14598172 Closed in the default model.

911. MAR06318
   citrulline [cytosol] + H+ [cytosol] + ornithine [mitochondria] => citrulline [mitochondria] + H+ [mitochondria] + ornithine [cytosol]
   Genes: SLC25A15 or SLC25A2
   Evidence: PMID 14598172 Closed in the default model.

912. MAR06317
   citrulline [mitochondria] + ornithine [cytosol] + H+ [inner mitochondria] => citrulline [cytosol] + H+ [mitochondria] + ornithine [mitochondria]
   Genes: SLC25A15 or SLC25A2
   Evidence: PMID 14598172 Closed in the default model.

913. Amino Acid-Polyamine-Organocation (Apc) Tcdb:2.A.3.8.15
   citrulline [cytosol] + ornithine [extracellular] => citrulline [extracellular] + ornithine [cytosol]
   Genes: SLC7A9
   Evidence: PMID 14770309, 14770310 Closed in the default model.

914. MAR05829
   glycine [extracellular] + Na+ [extracellular] + ornithine [cytosol] => glycine [cytosol] + Na+ [cytosol] + ornithine [extracellular]
   Genes: SLC7A6
   Evidence: PMID 14770309, 14770310

915. MAR05472
   glycine [cytosol] + isoleucine [extracellular] => glycine [extracellular] + isoleucine [cytosol]
   Genes: SLC7A5
   Evidence: PMID 14770309, 14770310 Closed in the default model.

916. MAR05595
   glycine [extracellular] + leucine [cytosol] + Na+ [extracellular] => glycine [cytosol] + leucine [extracellular] + Na+ [cytosol]
   Genes: SLC7A6 or SLC7A5
   Evidence: PMID 14770309, 14770310 Closed in the default model.

917. MAR05632
   glycine [cytosol] + Na+ [extracellular] + serine [extracellular] => glycine [extracellular] + Na+ [cytosol] + serine [cytosol]
   Genes: SLC7A6 or SLC7A5
   Evidence: PMID 14770309, 14770310 Closed in the default model.

918. MAR05596
   glycine [extracellular] + Na+ [extracellular] + proline [cytosol] => glycine [cytosol] + Na+ [cytosol] + proline [extracellular]
   Genes: SLC7A6 or SLC7A5
   Evidence: PMID 14770309, 14770310 Closed in the default model.

919. MAR05647
   glycine [cytosol] + methionine [extracellular] + Na+ [extracellular] => glycine [extracellular] + methionine [cytosol] + Na+ [cytosol]
   Genes: SLC7A6 or SLC7A5
   Evidence: PMID 14770309, 14770310 Closed in the default model.

920. MAR05598
   glycine [extracellular] + Na+ [extracellular] + valine [cytosol] => glycine [cytosol] + Na+ [cytosol] + valine [extracellular]
   Genes: SLC7A6 or SLC7A5
   Evidence: PMID 14770309, 14770310 Closed in the default model.

921. MAR05662
   glycine [cytosol] + Na+ [extracellular] + tryptophan [extracellular] => glycine [extracellular] + Na+ [cytosol] + tryptophan [cytosol]
   Genes: SLC7A6 or SLC7A5
   Evidence: PMID 14770309, 14770310 Closed in the default model.

922. MAR05599
   glycine [extracellular] + Na+ [extracellular] + threonine [cytosol] => glycine [cytosol] + Na+ [cytosol] + threonine [extracellular]
   Genes: SLC7A6 or SLC7A5
   Evidence: PMID 14770309, 14770310 Closed in the default model.

923. MAR05677
   glycine [cytosol] + Na+ [extracellular] + phenylalanine [extracellular] => glycine [extracellular] + Na+ [cytosol] + phenylalanine [cytosol]
   Genes: SLC7A6
   Evidence: PMID 14770309, 14770310

924. MAR05600
   glycine [extracellular] + homoserine [cytosol] + Na+ [extracellular] => glycine [cytosol] + homoserine [extracellular] + Na+ [cytosol]
   Genes: SLC7A6 or SLC7A5
   Evidence: PMID 14770309, 14770310 Closed in the default model.

925. MAR05692
   glycine [cytosol] + Na+ [extracellular] + tyrosine [extracellular] => glycine [extracellular] + Na+ [cytosol] + tyrosine [cytosol]
   Genes: SLC7A6
   Evidence: PMID 14770309, 14770310

926. MAR05601
   glycine [extracellular] + isoleucine [cytosol] + Na+ [extracellular] => glycine [cytosol] + isoleucine [extracellular] + Na+ [cytosol]
   Genes: SLC7A6 or SLC7A5
   Evidence: PMID 14770309, 14770310 Closed in the default model.

927. MAR05722
   glycine [cytosol] + leucine [extracellular] + Na+ [extracellular] => glycine [extracellular] + leucine [cytosol] + Na+ [cytosol]
   Genes: SLC7A6
   Evidence: PMID 14770309, 14770310

928. MAR05827
   glycine [extracellular] + lysine [cytosol] + Na+ [extracellular] => glycine [cytosol] + lysine [extracellular] + Na+ [cytosol]
   Genes: SLC7A6
   Evidence: PMID 14770309, 14770310

929. MAR05737
   glycine [cytosol] + Na+ [extracellular] + proline [extracellular] => glycine [extracellular] + Na+ [cytosol] + proline [cytosol]
   Genes: SLC7A6
   Evidence: PMID 14770309, 14770310

930. MAR05830
   glycine [extracellular] + histidine [cytosol] + Na+ [extracellular] => glycine [cytosol] + histidine [extracellular] + Na+ [cytosol]
   Genes: SLC7A6
   Evidence: PMID 14770309, 14770310

931. MAR05767
   glycine [cytosol] + Na+ [extracellular] + valine [extracellular] => glycine [extracellular] + Na+ [cytosol] + valine [cytosol]
   Genes: SLC7A6
   Evidence: PMID 14770309, 14770310

932. MAR06371
   glycine [extracellular] + H+ [extracellular] => glycine [cytosol] + H+ [cytosol]
   Genes: SLC36A1 or SLC36A4 or SLC36A3 or SLC36A2
   Evidence: PMID 12748860 Closed in the default model.

933. MAR05782
   glycine [cytosol] + Na+ [extracellular] + threonine [extracellular] => glycine [extracellular] + Na+ [cytosol] + threonine [cytosol]
   Genes: SLC7A6
   Evidence: PMID 14770309, 14770310

934. MAR07644
   D-alanine [cytosol] + glycine [extracellular] <=> D-alanine [extracellular] + glycine [cytosol]
   Genes: SLC7A10 and SLC3A2

935. MAR07645
   D-alanine [extracellular] + H+ [extracellular] => D-alanine [cytosol] + H+ [cytosol]
   Genes: SLC36A1 Closed in the default model.

936. MAR07643
   D-alanine [cytosol] + glutamine [extracellular] => D-alanine [extracellular] + glutamine [cytosol]
   Genes: SLC7A10 and SLC3A2 Closed in the default model.

937. MAR09190
   D-alanine [extracellular] => D-alanine [cytosol]
   Genes: SLC7A10 and SLC3A2 Closed in the default model.

938. MAR07646
   D-alanine [cytosol] => D-alanine [peroxisome]
   Genes: SLC36A1 Closed in the default model.

939. MAR05496
   glutamine [cytosol] + valine [extracellular] => glutamine [extracellular] + valine [cytosol]
   Genes: SLC7A5
   Evidence: PMID 14770309, 14770310 Closed in the default model.

940. MAR05625
   glutamine [extracellular] + leucine [cytosol] + Na+ [extracellular] => glutamine [cytosol] + leucine [extracellular] + Na+ [cytosol]
   Genes: SLC7A6 or SLC7A5
   Evidence: PMID 14770309, 14770310 Closed in the default model.

941. MAR05497
   glutamine [cytosol] + threonine [extracellular] => glutamine [extracellular] + threonine [cytosol]
   Genes: SLC7A5 or SLC7A10 or SLC3A2
   Evidence: PMID 14770309, 14770310 Closed in the default model.

942. MAR05626
   glutamine [extracellular] + Na+ [extracellular] + proline [cytosol] => glutamine [cytosol] + Na+ [cytosol] + proline [extracellular]
   Genes: SLC7A6 or SLC7A5
   Evidence: PMID 14770309, 14770310 Closed in the default model.

943. MAR05498
   glutamine [cytosol] + homoserine [extracellular] => glutamine [extracellular] + homoserine [cytosol]
   Genes: SLC7A5
   Evidence: PMID 14770309, 14770310 Closed in the default model.

944. MAR05628
   glutamine [extracellular] + Na+ [extracellular] + valine [cytosol] => glutamine [cytosol] + Na+ [cytosol] + valine [extracellular]
   Genes: SLC7A6 or SLC7A5
   Evidence: PMID 14770309, 14770310 Closed in the default model.

945. MAR05499
   glutamine [cytosol] + isoleucine [extracellular] => glutamine [extracellular] + isoleucine [cytosol]
   Genes: SLC7A5
   Evidence: PMID 14770309, 14770310 Closed in the default model.

946. MAR05629
   glutamine [extracellular] + Na+ [extracellular] + threonine [cytosol] => glutamine [cytosol] + Na+ [cytosol] + threonine [extracellular]
   Genes: SLC7A6 or SLC1A5
   Evidence: PMID 14770309, 14770310 Closed in the default model.

947. MAR05634
   glutamine [cytosol] + Na+ [extracellular] + serine [extracellular] => glutamine [extracellular] + Na+ [cytosol] + serine [cytosol]
   Genes: SLC7A6 or SLC1A5
   Evidence: PMID 14770309, 14770310 Closed in the default model.

948. MAR05630
   glutamine [extracellular] + homoserine [cytosol] + Na+ [extracellular] => glutamine [cytosol] + homoserine [extracellular] + Na+ [cytosol]
   Genes: SLC7A6 or SLC7A5
   Evidence: PMID 14770309, 14770310 Closed in the default model.

949. MAR05649
   glutamine [cytosol] + methionine [extracellular] + Na+ [extracellular] => glutamine [extracellular] + methionine [cytosol] + Na+ [cytosol]
   Genes: SLC7A6 or SLC7A5
   Evidence: PMID 14770309, 14770310 Closed in the default model.

950. MAR05631
   glutamine [extracellular] + isoleucine [cytosol] + Na+ [extracellular] => glutamine [cytosol] + isoleucine [extracellular] + Na+ [cytosol]
   Genes: SLC7A6 or SLC7A5
   Evidence: PMID 14770309, 14770310 Closed in the default model.

951. MAR05664
   glutamine [cytosol] + Na+ [extracellular] + tryptophan [extracellular] => glutamine [extracellular] + Na+ [cytosol] + tryptophan [cytosol]
   Genes: SLC7A6 or SLC7A5
   Evidence: PMID 14770309, 14770310 Closed in the default model.

952. MAR05837
   glutamine [extracellular] + lysine [cytosol] + Na+ [extracellular] => glutamine [cytosol] + lysine [extracellular] + Na+ [cytosol]
   Genes: SLC7A6
   Evidence: PMID 14770309, 14770310

953. MAR05679
   glutamine [cytosol] + Na+ [extracellular] + phenylalanine [extracellular] => glutamine [extracellular] + Na+ [cytosol] + phenylalanine [cytosol]
   Genes: SLC7A6
   Evidence: PMID 14770309, 14770310

954. MAR05839
   glutamine [extracellular] + Na+ [extracellular] + ornithine [cytosol] => glutamine [cytosol] + Na+ [cytosol] + ornithine [extracellular]
   Genes: SLC7A6
   Evidence: PMID 14770309, 14770310

955. MAR05694
   glutamine [cytosol] + Na+ [extracellular] + tyrosine [extracellular] => glutamine [extracellular] + Na+ [cytosol] + tyrosine [cytosol]
   Genes: SLC7A6
   Evidence: PMID 14770309, 14770310

956. MAR05840
   glutamine [extracellular] + histidine [cytosol] + Na+ [extracellular] => glutamine [cytosol] + histidine [extracellular] + Na+ [cytosol]
   Genes: SLC7A6
   Evidence: PMID 14770309, 14770310

957. MAR05724
   glutamine [cytosol] + leucine [extracellular] + Na+ [extracellular] => glutamine [extracellular] + leucine [cytosol] + Na+ [cytosol]
   Genes: SLC7A6
   Evidence: PMID 14770309, 14770310

958. MAR06380
   glutamine [extracellular] + H+ [cytosol] + Na+ [extracellular] => glutamine [cytosol] + H+ [extracellular] + Na+ [cytosol]
   Genes: SLC38A5 or SLC38A1 or SLC38A2 or SLC38A4 or SLC6A14
   Evidence: PMID 12845534 Closed in the default model.

959. MAR05739
   glutamine [cytosol] + Na+ [extracellular] + proline [extracellular] => glutamine [extracellular] + Na+ [cytosol] + proline [cytosol]
   Genes: SLC7A6
   Evidence: PMID 14770309, 14770310

960. MAR08733
   D-serine [cytosol] + glutamine [extracellular] => D-serine [extracellular] + glutamine [cytosol]
   Genes: SLC7A10 and SLC3A2 Closed in the default model.

961. MAR09191
   D-serine [extracellular] => D-serine [cytosol]
   Genes: SLC7A10 and SLC3A2 Closed in the default model.

962. MAR08734
   D-serine [cytosol] + glycine [extracellular] => D-serine [extracellular] + glycine [cytosol]
   Genes: SLC7A10 and SLC3A2 Closed in the default model.

963. MAR05797
   glycine [cytosol] + homoserine [extracellular] + Na+ [extracellular] => glycine [extracellular] + homoserine [cytosol] + Na+ [cytosol]
   Genes: SLC7A6
   Evidence: PMID 14770309, 14770310

964. MAR09606
   glycine [extracellular] + H+ [cytosol] + Na+ [extracellular] => glycine [cytosol] + H+ [extracellular] + Na+ [cytosol]
   Genes: SLC38A5 Closed in the default model.

965. MAR05812
   glycine [cytosol] + isoleucine [extracellular] + Na+ [extracellular] => glycine [extracellular] + isoleucine [cytosol] + Na+ [cytosol]
   Genes: SLC7A6
   Evidence: PMID 14770309, 14770310

966. MAR09616
   chloride [extracellular] + glycine [extracellular] + Na+ [extracellular] => chloride [cytosol] + glycine [cytosol] + Na+ [cytosol]
   Genes: SLC6A5 or SLC6A9 Closed in the default model.

967. MAR05907
   glycine [cytosol] + lysine [extracellular] => glycine [extracellular] + lysine [cytosol]
   Genes: SLC7A9 and SLC7A6 and SLC3A1
   Evidence: PMID 14770309, 14770310 Closed in the default model.

968. MAR05579
   lysine [cytosol] + ornithine [extracellular] => lysine [extracellular] + ornithine [cytosol]
   Genes: SLC7A6 or SLC7A5
   Evidence: PMID 14770309, 14770310 Closed in the default model.

969. MAR05071
   lysine [extracellular] => lysine [cytosol]
   Genes: SLC7A2 or SLC38A4 or SLC7A1 or SLC7A3
   Evidence: PMID 17466261, 7718542, 10049700, 10072483, 10391915, 10574970, 11004451, 11311135, 11389679, 11557028, 11564694, 11742812, 11827462, 12117417, 12824232, 14574404, 14770310, 7690540, 9751058, 9759917, 12883891, 16288981, 1904693, 4424190, 6432599, 9868191, 15465786, 16082501 Closed in the default model.

970. MAR05842
   lysine [cytosol] + Na+ [extracellular] + serine [extracellular] => lysine [extracellular] + Na+ [cytosol] + serine [cytosol]
   Genes: SLC7A6 or SLC3A1 or SLC7A7
   Evidence: PMID 14770309, 14770310 Closed in the default model.

971. MAR05580
   histidine [cytosol] + lysine [extracellular] => histidine [extracellular] + lysine [cytosol]
   Genes: SLC7A6 or SLC7A5
   Evidence: PMID 14770309, 14770310 Closed in the default model.

972. MAR05333
   histidine [extracellular] + Na+ [extracellular] => histidine [cytosol] + Na+ [cytosol]
   Genes: SLC38A2 or SLC38A4 or SLC6A14
   Evidence: PMID 10823827, 12845534 Closed in the default model.

973. MAR05070
   histidine [cytosol] => histidine [extracellular]
   Genes: (SLC7A8 and SLC3A2) or SLC7A2 or SLC7A5 or SLC36A1 or SLC7A1 or SLC43A1 or SLC7A7 or SLC7A3 or SLC43A2
   Evidence: PMID 14770310, 11004451, 15465786, 16082501, 17466261, 7718542, 10049700, 10072483, 10391915, 10574970, 11311135, 11389679, 11557028, 11564694, 11742812, 11827462, 12117417, 12824232, 14574404, 7690540, 9751058, 9759917, 12883891, 16288981, 1904693, 4424190, 6432599, 9868191 Closed in the default model.

974. MAR05335
   H+ [cytosol] + histidine [extracellular] + 2 Na+ [extracellular] => H+ [extracellular] + histidine [cytosol] + 2 Na+ [cytosol]
   Genes: SLC38A3 Closed in the default model.

975. MAR05585
   histidine [cytosol] + ornithine [extracellular] => histidine [extracellular] + ornithine [cytosol]
   Genes: SLC7A6 or SLC7A5
   Evidence: PMID 14770309, 14770310 Closed in the default model.

976. MAR05955
   glycine [cytosol] + histidine [extracellular] => glycine [extracellular] + histidine [cytosol]
   Genes: SLC7A9 and SLC7A6 and SLC3A1
   Evidence: PMID 14770309, 14770310 Closed in the default model.

977. MAR05845
   histidine [cytosol] + Na+ [extracellular] + serine [extracellular] => histidine [extracellular] + Na+ [cytosol] + serine [cytosol]
   Genes: SLC7A6
   Evidence: PMID 14770309, 14770310

978. MAR05956
   alanine [cytosol] + histidine [extracellular] => alanine [extracellular] + histidine [cytosol]
   Genes: SLC7A9 and SLC7A6 and SLC3A1
   Evidence: PMID 14770309, 14770310 Closed in the default model.